MetaCyc:assimilatory sulfate reduction II in an organism or community that the file does not name
Subsystem of Model Exported from COBRA Toolbox (emilpaulitz/PCM), a genome-scale metabolic model of an organism or community that the file does not name. It holds 7 reactions and 7 genes.

reaction | equation | compartment | EC | gene rule | PMID
APSR_h_EXP_1: APS reductase | 2 Glutathione + Adenosine 5-phosphosulfate + 1.40599 prot_G00347 -> Adenosine 5-monophosphate + 2 H+, proton + Sulfite + Glutathione disulfide | chloroplast | 1.8.4.9 | ATShahdara_1G55080 | -
ATPSL_h_EXP_1: ATP sulfurylase | Adenosine 5-triphosphate + H+, proton + Sulfate + 5.67206 prot_G00705 -> Diphosphate, Pyrophosphate + Adenosine 5-phosphosulfate | chloroplast | 2.7.7.4 | ATShahdara_3G32180 | -
APSR_h_EXP_2: APS reductase | 2 Glutathione + Adenosine 5-phosphosulfate + 1.43155 prot_G01080 -> Adenosine 5-monophosphate + 2 H+, proton + Sulfite + Glutathione disulfide | chloroplast | 1.8.4.9 | ATShahdara_4G14720 | -
ATPSL_h_EXP_2: ATP sulfurylase | Adenosine 5-triphosphate + H+, proton + Sulfate + 5.7425 prot_G01136 -> Diphosphate, Pyrophosphate + Adenosine 5-phosphosulfate | chloroplast | 2.7.7.4 | ATShahdara_4G21680 | -
APSR_h_EXP_3: APS reductase | 2 Glutathione + Adenosine 5-phosphosulfate + 1.40251 prot_G01044 -> Adenosine 5-monophosphate + 2 H+, proton + Sulfite + Glutathione disulfide | chloroplast | 1.8.4.9 | ATShahdara_4G28970 | -
ATPSL_h_EXP_3: ATP sulfurylase | Adenosine 5-triphosphate + H+, proton + Sulfate + 5.76619 prot_G01316 -> Diphosphate, Pyrophosphate + Adenosine 5-phosphosulfate | chloroplast | 2.7.7.4 | ATShahdara_5G42880 | -
SO3R_h: SO3 reductase | 7 H+, proton + Sulfite + 6 Reduced ferredoxin + 1.84182 prot_G01480 -> 3 H2O, water + 6 Oxidized ferredoxin + Hydrosulfide | chloroplast | 1.8.7.1 | ATShahdara_5G13380 | -